One subsystem of Odoribacter_splanchnicus_1651_6_DSM_20712 (opencobra/cobratoolbox), a genome-scale metabolic model of Odoribacter splanchnicus: 10 reactions and 21 genes.

1. ATP synthase (four protons for one ATP)
   4 H+ [extracellular space] + phosphate [cytosol] + ADP [cytosol] -> 3 H+ [cytosol] + H2O [cytosol] + ATP [cytosol]
   Genes: 709991.5.peg.1581 and 709991.5.peg.1579 and 709991.5.peg.1584 and 709991.5.peg.1577 and 709991.5.peg.1578 and 709991.5.peg.1582 and 709991.5.peg.1583

2. cytochrome oxidase bd (ubiquinol-8: 2 protons)
   2 H+ [cytosol] + 0.5 O2 [cytosol] + Ubiquinol-8 [cytosol] -> H2O [cytosol] + 2 H+ [extracellular space] + Ubiquinone-8 [cytosol]
   Genes: (709991.5.peg.3290 and 709991.5.peg.3289) or (709991.5.peg.3449)

3. Ferricytochrome-c:Fe2+ oxidoreductase
   Ferricytochrome c + Fe2+ -> Ferrocytochrome C + Fe3+  (cytosol)

4. hydrogen:ferredoxin oxidoreductase
   Reduced ferredoxin -> Oxidized ferredoxin + Hydrogen  (cytosol)

5. hydrogenase (ubiquinone-8: 2 protons)
   2 H+ [cytosol] + Ubiquinone-8 [cytosol] + Hydrogen [cytosol] -> 2 H+ [extracellular space] + Ubiquinol-8 [cytosol]
   Genes: 709991.5.peg.3290

6. NADH dehydrogenase (ubiquinone-8 )
   H+ + NADH + Ubiquinone-8 -> NAD+ + Ubiquinol-8  (cytosol)
   Genes: 709991.5.peg.910

7. NADH dehydrogenase (ubiquinone-8 & 3.5 protons), EC 1.6.5.3
   4.5 H+ [cytosol] + NADH [cytosol] + Ubiquinone-8 [cytosol] -> NAD+ [cytosol] + 3.5 H+ [extracellular space] + Ubiquinol-8 [cytosol]
   Genes: 709991.5.peg.1541 and 709991.5.peg.1542 and 709991.5.peg.1540 and 709991.5.peg.1544 and 709991.5.peg.1538 and 709991.5.peg.1536 and 709991.5.peg.1539 and 709991.5.peg.1543 and 709991.5.peg.1537 and 709991.5.peg.1535 and 709991.5.peg.1537

8. NADH dehydrogenase (demethylmenaquinone-8 & 0 protons)
   H+ + NADH + 2-Demethylmenaquinone 8 -> NAD+ + 2-Demethylmenaquinol 8  (cytosol)
   Genes: 709991.5.peg.910

9. cytochrome oxidase bd (menaquinol-8: 2 protons)
   2 H+ [cytosol] + 0.5 O2 [cytosol] + Menaquinol 8 [cytosol] -> H2O [cytosol] + 2 H+ [extracellular space] + Menaquinone 8 [cytosol]
   Genes: 709991.5.peg.3290 or 709991.5.peg.3449 or 709991.5.peg.3289

10. NADH dehydrogenase (menaquinone-8 & 0 protons)
   H+ + NADH + Menaquinone 8 -> NAD+ + Menaquinol 8  (cytosol)
   Genes: 709991.5.peg.910

Subsystem: Energy metabolism